# Penicillin and cephalosporin biosynthesis - Bacillus subtilis XF-1
KEGG pathway bsx00311
Organism: Bacillus subtilis XF-1 (Prokaryotes > Bacteria > Bacilli > Bacillus)
Projected from a reference pathway through KEGG orthologs, so not all of it need apply to this organism.
Class: Metabolism > Biosynthesis of other secondary metabolites

## Reactions
* Cephalosporin C => Deacetylcephalosporin C. Cephalosporin C + H2O <=> Deacetylcephalosporin C + Acetate (R03062, EC 3.1.1.41). Catalysed by cephalosporin-C deacetylase: cah (C663_0308).
* Penicillin => 6-Aminopenicillanate. Penicillin + H2O <=> Carboxylate + 6-Aminopenicillanate (R02170, EC 3.5.1.11). Catalysed by penicillin V amidase: C663_3873.
* Penicillin => Penicilloic acid. Penicillin + H2O <=> Penicilloic acid (R06363, EC 3.5.2.6). Catalysed by beta-lactamase class A: penP (C663_1943).
